Organism: Homo sapiens
Category: Metabolite Pathway / Metabolic

Summary
A triglyceride (TG, triacylglycerol, TAG, or triacylglyceride) is an ester derived from glycerol and three fatty acids. Triglycerides are the main constituents of body fat in humans and other animals, as well as vegetable fat. They are also present in the blood to enable the bidirectional transference of adipose fat and blood glucose from the liver, and are a major component of human skin oils. (Wikipedia) De novo biosynthesis of triglycerides is also known as the phosphatidic acid pathway, and it is mainly associated with the liver and adipose tissue. All membrane-localized enzymes are coloured dark green in the image. First, dihydroxyacetone phosphate (or glycerone phosphate) from glycolysis is used by the cytosolic enzyme glycerol-3-phosphate dehydrogenase [NAD(+)] to synthesize sn-glycerol 3-phosphate. Second, the mitochondrial outer membrane enzyme glycerol-3-phosphate acyltransferase esterifies an acyl-group to the sn-1 position of sn-glycerol 3-phosphate to form 1-acyl-sn-glycerol 3-phosphate (lysophosphatidic acid or LPA). The next three steps are localized to the endoplasmic reticulum membrane. The enzyme 1-acyl-sn-glycerol-3-phosphate acyltransferase converts LPA into phosphatidic acid (1,2-diacyl-sn-glycerol 3-phosphate) by esterifying an acyl-group to the sn-2 position of the glycerol backbone. Next, magnesium-dependent phosphatidate phosphatase catalyzes the conversion of phosphatidic acid into diacylglycerol. Last, the enzyme diacylglycerol O-acyltransferase synthesizes triacylglycerol from diacylglycerol and a fatty acyl-CoA.

Reactions and transport
1. NADH + Dihydroxyacetone phosphate + Hydrogen Ion => NAD + Glycerol 3-phosphate; enzyme: Glycerol-3-phosphate dehydrogenase [NAD(+)], cytoplasmic (GPD1)
2. Stearoyl-CoA + Glycerol 3-phosphate => Coenzyme A + LPA(18:0/0:0); enzyme: Glycerol-3-phosphate acyltransferase 1, mitochondrial (GPAM)
3. Eicosanoyl-CoA + LPA(18:0/0:0) => Coenzyme A + PA(18:0/20:0); enzyme: 1-acyl-sn-glycerol-3-phosphate acyltransferase alpha (AGPAT1)
4. PA(18:0/20:0) + Water => DG(18:0/20:0/0:0) + Phosphate; enzyme: Phosphatidate phosphatase LPIN1 (LPIN1)
5. Eicosanoyl-CoA + DG(18:0/20:0/0:0) => Coenzyme A + TG(18:0/20:0/20:0)[iso3]; enzyme: Diacylglycerol O-acyltransferase 1 (DGAT1)

Linked pathways
Glycolysis via Dihydroxyacetone phosphate

Proteins
Glycerol-3-phosphate acyltransferase 1, mitochondrial (GPAM, Q9HCL2); Glycerol-3-phosphate dehydrogenase [NAD(+)], cytoplasmic (GPD1, P21695); 1-acyl-sn-glycerol-3-phosphate acyltransferase alpha (AGPAT1, Q99943); Diacylglycerol O-acyltransferase 1 (DGAT1, O75907); Phosphatidate phosphatase LPIN1 (LPIN1, Q14693)

Metabolites
Coenzyme A; DG(18:0/20:0/0:0); Dihydroxyacetone phosphate; Eicosanoyl-CoA; Glycerol 3-phosphate; Hydrogen Ion; LPA(18:0/0:0); NAD; NADH; PA(18:0/20:0); Phosphate; Stearoyl-CoA; TG(18:0/20:0/20:0)[iso3]; Water

References
PMID 18238778, PMID 21873652, PMID 16214399, PMID 8944226, PMID 24549054, PMID 7772607, PMID 14702039, PMID 17974005

Pathway: De Novo Triacylglycerol Biosynthesis TG(18:0/20:0/20:0) (SMP0015944, PW016819)